AGORA2 Blautia nov ERR2230152: Alanine and aspartate metabolism
Organism: Blautia nov ERR2230152
7 reactions and 9 genes.

reaction | equation | compartment | EC | gene rule | PMID
ALAR: Alanine Racemase | L-alanine ⇌ D-alanine | cytosol | 5.1.1.1 | ERR2230152.contigs.RAST.CDS.797 | -
ALAALA: D-alanine--D-alanine ligase (EC 6.3.2.4) | 2 D-alanine + ATP → ADP + D-Alanyl-D-alanine + H+ + phosphate | cytosol | 6.3.2.4 | - | -
ARGSS: Argininosuccinate Synthase | L-aspartate + ATP + L-citrulline → AMP + N(omega)-(L-Arginino)succinate + H+ + Diphosphate | cytosol | 6.3.4.5 | ERR2230152.contigs.RAST.CDS.3280 | -
ARGSL: Argininosuccinate Lyase | N(omega)-(L-Arginino)succinate ⇌ L-arginine + Fumarate | cytosol | 4.3.2.1 | ERR2230152.contigs.RAST.CDS.515 | -
ASNS1: Asparagine Synthase (Glutamine-Hydrolysing) | L-aspartate + ATP + L-glutamine + H2O → AMP + L-asparagine + L-glutamate + H+ + Diphosphate | cytosol | 6.3.5.4 | ERR2230152.contigs.RAST.CDS.55 | -
ASPTA: Aspartate Transaminase | 2-Oxoglutarate + L-aspartate ⇌ L-glutamate + Oxaloacetate | cytosol | 2.6.1.1 | ERR2230152.contigs.RAST.CDS.2851 or ERR2230152.contigs.RAST.CDS.1684 or ERR2230152.contigs.RAST.CDS.808 or ERR2230152.contigs.RAST.CDS.3609 | -
ASNS2: asparagine synthetase | L-aspartate + ATP + Ammonium → AMP + L-asparagine + H+ + Diphosphate | cytosol | 6.3.1.1 | ERR2230152.contigs.RAST.CDS.2746 | -

Genes: ERR2230152.contigs.RAST.CDS.797, ERR2230152.contigs.RAST.CDS.515, ERR2230152.contigs.RAST.CDS.3280, ERR2230152.contigs.RAST.CDS.55, ERR2230152.contigs.RAST.CDS.2746, ERR2230152.contigs.RAST.CDS.2851, ERR2230152.contigs.RAST.CDS.1684, ERR2230152.contigs.RAST.CDS.808, ERR2230152.contigs.RAST.CDS.3609